SRR9220161.asm1 (Gibbons-Lab/2021_microbiome_course_data): Energy Metabolism
Organism: an organism or community that the file does not name
7 reactions and 15 genes.
The model file names no subsystems; reactions are grouped by the subsystem or pathway that their identifiers have in BiGG, VMH, KEGG or MetaCyc, so a group may be only a fragment of its pathway.

1. Cytochrome-c oxidase (2 protons translocated) periplasm (CYOO2pp), EC 1.9.3.1
   2 Ferrocytochrome C [cytosol] + 4 H+ [cytosol] + 0.5 O2 [cytosol] -> 2 Ferricytochrome c [cytosol] + H2O [cytosol] + 2 H+ [periplasm]
   Genes: k141_116_13 and k141_116_14
   MetaNetX MNXR138189

2. Cytochrome b Cytochrome c electron transfer (CYTBCYTC)
   Ferricytochrome c + Ferrocytochrome c C42H53FeN8O6S2 <-> Ferricytochrome b + Ferrocytochrome C  (cytosol)
   Genes: k141_141_2
   MetaNetX MNXR138199

3. Cytochrome b Menaquinone oxidoreductase (CYTBMQOR2pp)
   2 Ferricytochrome b [cytosol] + Menaquinol 8 [cytosol] -> 2 Ferrocytochrome c C42H53FeN8O6S2 [cytosol] + 2 H+ [periplasm] + Menaquinone 8 [cytosol]
   Genes: k141_209_26
   MetaNetX MNXR97034

4. Menaquinone:FAD oxidoreductase (FADMQOR)
   Flavin adenine dinucleotide reduced + Menaquinone 8 -> Flavin adenine dinucleotide oxidized + Menaquinol 8  (cytosol)
   Genes: k141_279_69 or k141_51_2 or k141_51_3
   MetaNetX MNXR99213

5. Menaquinone cytochrome oxidoreductase (periplasmic) 3 proton translocated / 2e- (CYTMQOR3pp)
   2 Ferricytochrome c [cytosol] + H+ [cytosol] + Menaquinol 8 [cytosol] -> 2 Ferrocytochrome C [cytosol] + 3 H+ [periplasm] + Menaquinone 8 [cytosol]
   Genes: k141_245_8
   MetaNetX MNXR138201

6. Formate Dehydrogenase (menaquinone-8) (periplasm) 2 protons (FDH5r2pp), EC 1.2.2.1
   Formate [periplasm] + 3 H+ [cytosol] + Menaquinone 8 [cytosol] -> CO2 [periplasm] + 2 H+ [periplasm] + Menaquinol 8 [cytosol]
   Genes: k141_156_4 and k141_156_5
   MetaNetX MNXR99482

7. Hydrogenase (menaquinone8: 2 protons) (HYD2)
   Hydrogen [cytosol] + 2 H+ [cytosol] + Menaquinone 8 [cytosol] -> 2 H+ [extracellular space] + Menaquinol 8 [cytosol]
   Genes: k141_114_9 and k141_196_155 and k141_56_51 and k141_56_69 and k141_56_70
   Rhea 29051, 29052; MetaNetX MNXR100754